One subsystem of 553184.4 (emmamglass/ProbioticsAndWomensHealth), a genome-scale metabolic model of Lancefieldella rimae ATCC 49626: 46 reactions and 34 genes.
The model file names no subsystems; reactions are grouped by the subsystem or pathway that their identifiers have in BiGG, VMH, KEGG or MetaCyc, so a group may be only a fragment of its pathway.
Identifiers like apv:Apar_0810 are KEGG genes, often of other species, which seem to stand in for this genome's matching genes.

1. ODCase, EC 4.1.1.23
   Orotidylic acid + H+ => UMP + CO2  (cytosol)
   Genes: apv:Apar_0810

2. Ump Kinase, EC 2.7.4.14, 2.7.4.22, 2.7.4.4
   ATP + H+ + UMP <=> ADP + UDP  (cytosol)
   Genes: apv:Apar_0707 or apv:Apar_0725

3. Rxnqt-4150, EC 3.1.3.5
   H2O + UMP => Phosphate + Uridine  (cytosol)
   Genes: ibu:IB211_02952c

4. Uridine:Phosphate Alpha-D-Ribosyltransferase, EC 2.4.2.2, 2.4.2.3
   Uridine + Phosphate <=> Ribose 1-phosphate + Uracil  (cytosol)
   Genes: apv:Apar_0147

5. deoxyuridine:orthophosphate 2-deoxy-D-ribosyltransferase, EC 2.4.2.1, 2.4.2.23, 2.4.2.3
   Deoxyuridine + Phosphate <=> Uracil + deoxyribose-1-phosphate  (cytosol)
   Genes: apv:Apar_0147 or apv:Apar_0977 or apv:Apar_0141

6. UMP diphosphorylase, EC 2.4.2.9
   Uracil + PRPP => PPi + H+ + UMP  (cytosol)
   Genes: apv:Apar_1306 or olo:ADJ70_13480

7. 5-ribosyluracil 5-phosphate synthetase, EC 3.2.-.-, 4.2.1.70
   Uracil + ribose-5-phosphate <=> H2O + Pseudouridine 5'-phosphate  (cytosol)
   Genes: apv:Apar_0138

8. ATP:pseudouridine 5'-phosphotransferase, EC 2.7.1.83
   Pseudouridine + ATP <=> Pseudouridine 5'-phosphate + ADP + H+  (cytosol)
   Genes: apv:Apar_0139

9. Thymidine:Phosphate Deoxy-Alpha-D-Ribosyltransferase, EC 2.4.2.2, 2.4.2.4
   Thymidine + Phosphate <=> deoxyribose-1-phosphate + Thymine  (cytosol)
   Genes: apv:Apar_0147

10. Cytidine:orthophosphate alpha-D-ribosyltransferase, EC 2.4.2.2
   Cytosine + Ribose 1-phosphate => Cytidine + Phosphate  (cytosol)
   Genes: apv:Apar_0147

11. Cytidine Deaminase, EC 3.5.4.5
   H2O + H+ + Cytidine <=> NH3 + Uridine  (cytosol)
   Genes: dau:Daud_2046 or apv:Apar_0146

12. Dihydropyrimidinase, EC 3.5.2.2
   Hydrouracil + H2O <=> H+ + 3-Ureidopropanoate  (cytosol)
   Genes: apv:Apar_0244

13. Beta-ureidopropionase, EC 3.5.1.6
   3-Ureidopropanoate + H2O + 2 H+ => beta-Alanine + CO2 + NH3  (cytosol)
   Genes: rbn:RBXJA2T_00395

14. 5,6-Dihydrothymine amidohydrolase, EC 3.5.2.2
   Dihydrothymine + H2O <=> 3-Ureidoisobutyrate + H+  (cytosol)
   Genes: apv:Apar_0244

15. 3-Ureidoisobutyrate amidohydrolase, EC 3.5.1.6
   3-Ureidoisobutyrate + H2O + 2 H+ => L-3-Amino-isobutyrate + CO2 + NH3  (cytosol)
   Genes: rbn:RBXJA2T_00395

16. 5'-Nucleotidase (Dcmp), EC 3.1.3.-, 3.1.3.5
   dCMP + H2O => Deoxycytidine + Phosphate  (cytosol)
   Genes: apv:Apar_0292 or ibu:IB211_02952c

17. Deoxycytidine aminohydrolase, EC 3.5.4.14, 3.5.4.5
   H2O + H+ + Deoxycytidine <=> NH3 + Deoxyuridine  (cytosol)
   Genes: dau:Daud_2046 or apv:Apar_0146

18. Dctp Deaminase, EC 3.5.4.13
   dCTP + H2O + H+ <=> NH3 + dUTP  (cytosol)
   Genes: apv:Apar_0993

19. Dutp Pyrophosphatase, EC 3.6.1.19, 3.6.1.23
   dUTP + H2O => dUMP + PPi + 2 H+  (cytosol)
   Genes: apv:Apar_0166 or hadh:FRZ61_49710 or apv:Apar_0767

20. ATP:dUMP phosphotransferase, EC 2.7.4.4, 2.7.4.9
   ATP + H+ + dUMP <=> ADP + dUDP  (cytosol)
   Genes: pcat:Pcatena_13030

21. 2'-Deoxyuridine 5'-diphosphate:oxidized-thioredoxin, EC 1.17.4.1
   UDP + trdrd <=> dUDP + H2O + trdox  (cytosol)
   Genes: clo:HMPREF0868_0098

22. Atp:Dudp Phosphotransferase, EC 2.7.4.6
   ATP + dUDP <=> ADP + dUTP  (cytosol)

23. Thioredoxin Reductase (Nadph), EC 1.6.4.5, 1.8.1.9
   trdox + NADPH + H+ <=> trdrd + NADP  (cytosol)
   Genes: apv:Apar_0765 or mkn:MKAN_27165

24. 2'-Deoxycytidine diphosphate:oxidized-thioredoxin 2'-oxidoreductase, EC 1.17.4.1
   CDP + trdrd <=> dCDP + H2O + trdox  (cytosol)
   Genes: clo:HMPREF0868_0098

25. Cytidylate Kinase, EC 2.7.4.14, 2.7.4.25
   ATP + H+ + dCMP <=> ADP + dCDP  (cytosol)
   Genes: apv:Apar_0725

26. 5'-Nucleotidase (Dump), EC 3.1.3.5
   H2O + dUMP => Phosphate + Deoxyuridine  (cytosol)
   Genes: apv:Apar_0292 or ibu:IB211_02952c

27. 5,10-Methylenetetrahydrofolate:dUMP C-methyltransferase, EC 2.1.1.45
   5-10-Methylenetetrahydrofolate + dUMP => dTMP + Dihydrofolate  (cytosol)
   Genes: apv:Apar_0632

28. Thymidylate Kinase, EC 2.7.4.12, 2.7.4.13, 2.7.4.9
   dTMP + ATP + H+ <=> dTDP + ADP  (cytosol)
   Genes: pcat:Pcatena_13030

29. 5'-nucleotidase (dTMP), EC 3.1.3.35, 3.1.3.5
   H2O + dTMP => Phosphate + Thymidine  (cytosol)
   Genes: apv:Apar_0292 or ibu:IB211_02952c

30. Cytidylate Kinase, EC 2.7.4.14, 2.7.4.25
   ATP + CMP + H+ <=> ADP + CDP  (cytosol)
   Genes: apv:Apar_0725

31. 2',3'-Cyclic UMP 3'-nucleotidohydrolase, EC 3.1.4.16
   2',3'-Cyclic UMP + H2O <=> 3'-UMP + H+  (cytosol)
   Genes: ibu:IB211_02952c

32. 3'-nucleotidase (3'-UMP), EC 3.1.3.6
   H2O + 3'-UMP => Phosphate + Uridine  (cytosol)
   Genes: ibu:IB211_02952c

33. Cytidine-5'-Monophosphate Phosphohydrolase, EC 3.1.3.5, 3.1.3.91
   H2O + CMP => Phosphate + Cytidine  (cytosol)
   Genes: ibu:IB211_02952c

34. 2',3'-Cyclic CMP 3'-nucleotidohydrolase, EC 3.1.4.16
   2',3'-Cyclic CMP + H2O <=> 3'-CMP + H+  (cytosol)
   Genes: ibu:IB211_02952c

35. 3'-nucleotidase (3'-cMP), EC 3.1.3.6
   H2O + 3'-CMP => Phosphate + Cytidine  (cytosol)
   Genes: ibu:IB211_02952c

36. Udpglucose Pyrophosphohydrolase, EC 3.6.1.45, 3.6.1.8, 3.6.1.9
   H2O + UDP-glucose => 2 H+ + Glucose-1-phosphate + UMP  (cytosol)
   Genes: roo:G5S37_30000

37. CARBPSYN-RXN, EC 6.3.5.5
   H2CO3 + H2O + 2 ATP + L-Glutamine => 2 ADP + Phosphate + L-Glutamate + 2 H+ + Carbamoylphosphate  (cytosol)
   Genes: haxi:HAALTHF_04080n

38. ASPCARBTRANS-RXN, EC 2.1.3.2
   L-Aspartate + Carbamoylphosphate => N-Carbamoyl-L-aspartate + Phosphate + H+  (cytosol)
   Genes: apv:Apar_0814

39. Dihydroorotase, EC 3.5.2.3
   H+ + N-Carbamoyl-L-aspartate <=> H2O + S-Dihydroorotate  (cytosol)
   Genes: apv:Apar_0813

40. (S)-Dihydroorotate:Nad+ Oxidoreductase, EC 1.3.1.14, 1.3.3.2
   S-Dihydroorotate + NAD <=> Orotate + NADH + H+  (cytosol)
   Genes: pef:A7E78_01675 or apv:Apar_0811

41. OPRT, EC 2.4.2.10
   PPi + H+ + Orotidylic acid <=> PRPP + Orotate  (cytosol)
   Genes: apv:Apar_0369

42. CTP synthase, EC 6.3.4.2
   UTP + H2O + ATP + L-Glutamine => CTP + ADP + Phosphate + L-Glutamate + 2 H+  (cytosol)
   Genes: apv:Apar_0475 or hhm:BN341_18130

43. CTP aminohydrolase, EC 3.5.4.13
   H2O + CTP + H+ <=> NH3 + UTP  (cytosol)
   Genes: apv:Apar_0993

44. Utp:Ammonia Ligase (Adp-Forming), EC 6.3.4.2
   ATP + NH3 + UTP => ADP + Phosphate + CTP + 2 H+  (cytosol)
   Genes: apv:Apar_0475 or hhm:BN341_18130

45. Ctp Diphosphohydrolase (Diphosphate-Forming), EC 3.6.1.-, 3.6.1.65, 3.6.1.8
   CTP + H2O => PPi + CMP + 2 H+  (cytosol)
   Genes: roo:G5S37_30000

46. Uridine triphosphate pyrophosphohydrolase, EC 3.6.1.19, 3.6.1.8
   H2O + UTP => PPi + 2 H+ + UMP  (cytosol)
   Genes: roo:G5S37_30000

Subsystem: Pyrimidine metabolism